Water-water cycle in an organism or community that the file does not name (part 32 of 43)
Subsystem of Model Exported from COBRA Toolbox (emilpaulitz/PCM), a genome-scale metabolic model of an organism or community that the file does not name. It holds 1219 reactions and 68 genes.

- 2 H2O, water [chloroplast] + 4 H+, proton [chloroplast] + 4 Photon [chloroplast] + 2 Plastoquinone-9 [chloroplast] + 0.00586738 prot_G00210 [chloroplast] + 0.00847227 prot_G00221 [chloroplast] + 0.0043989 prot_G00256 [chloroplast] + 0.00851752 prot_G00338 [chloroplast] + 0.00354605 prot_G00504 [chloroplast] + 0.00411388 prot_G00621 [chloroplast] + 0.00334461 prot_G00713 [chloroplast] + 0.0106049 prot_G00799 [chloroplast] + 0.00721216 prot_G01132 [chloroplast] + 0.0118793 prot_G01573 [chloroplast] + 0.0109669 prot_G01615 [chloroplast] + 0.0033811 prot_G01624 [chloroplast] + 0.00330264 prot_G01630 [chloroplast] + 0.0170967 prot_G01661 [chloroplast] + 0.0112498 prot_G01666 [chloroplast] + 0.00150243 prot_P56781 [chloroplast] + 0.0025454 prot_P56782 [chloroplast] + 0.00239724 prot_P56790 [chloroplast] + 0.00163125 prot_P60129 [chloroplast] + 0.00139477 prot_P61839 [chloroplast] + 0.00161446 prot_P62095 [chloroplast] + 0.00152104 prot_P62100 [chloroplast] + 0.00138054 prot_P62109 [chloroplast] + 0.00172321 prot_P62113 [chloroplast] => O2, oxygen [chloroplast] + 4 H+, proton [thylakoidLumen] + 2 Plastoquinol-9 [chloroplast]. photosystem II (EC 1.10.3.9), encoded by ATIshikawa_CG10200 and ATIshikawa_CG10210 and ATIshikawa_CG10250 and ATIshikawa_CG11170 and ATIshikawa_CG11190 and ATIshikawa_CG11340 and ATIshikawa_1G15610 and ATIshikawa_1G42930 and ATIshikawa_1G60460 and ATIshikawa_1G71010 and ATIshikawa_2G14360 and ATIshikawa_2G29790 and ATIshikawa_3G30240 and ATIshikawa_3G46160 and ATIshikawa_4G28850 and AtCg00070 and AtCg00080 and AtCg00220 and AtCg00300 and AtCg00550 and AtCg00560 and AtCg00570 and AtCg00690 and AtCg00700. KEGG R09503; MetaNetX MNXR112923.
- 2 H2O, water [chloroplast] + 4 H+, proton [chloroplast] + 4 Photon [chloroplast] + 2 Plastoquinone-9 [chloroplast] + 0.00586738 prot_G00210 [chloroplast] + 0.00847227 prot_G00221 [chloroplast] + 0.0043989 prot_G00256 [chloroplast] + 0.00851752 prot_G00338 [chloroplast] + 0.00354605 prot_G00504 [chloroplast] + 0.00411388 prot_G00621 [chloroplast] + 0.00334461 prot_G00713 [chloroplast] + 0.0106049 prot_G00799 [chloroplast] + 0.00721216 prot_G01132 [chloroplast] + 0.0118793 prot_G01573 [chloroplast] + 0.0109669 prot_G01615 [chloroplast] + 0.00330264 prot_G01630 [chloroplast] + 0.0112498 prot_G01666 [chloroplast] + 0.0170967 prot_G01700 [chloroplast] + 0.0033811 prot_G01706 [chloroplast] + 0.00150243 prot_P56781 [chloroplast] + 0.0025454 prot_P56782 [chloroplast] + 0.00239724 prot_P56790 [chloroplast] + 0.00163125 prot_P60129 [chloroplast] + 0.00139477 prot_P61839 [chloroplast] + 0.00161446 prot_P62095 [chloroplast] + 0.00152104 prot_P62100 [chloroplast] + 0.00138054 prot_P62109 [chloroplast] + 0.00172321 prot_P62113 [chloroplast] => O2, oxygen [chloroplast] + 4 H+, proton [thylakoidLumen] + 2 Plastoquinol-9 [chloroplast]. photosystem II (EC 1.10.3.9), encoded by ATIshikawa_CG10200 and ATIshikawa_CG10210 and ATIshikawa_CG10250 and ATIshikawa_CG11170 and ATIshikawa_CG11180 and ATIshikawa_CG11350 and ATIshikawa_1G15610 and ATIshikawa_1G42930 and ATIshikawa_1G60460 and ATIshikawa_1G71010 and ATIshikawa_2G14360 and ATIshikawa_2G29790 and ATIshikawa_3G30240 and ATIshikawa_3G46160 and ATIshikawa_4G28850 and AtCg00070 and AtCg00080 and AtCg00220 and AtCg00300 and AtCg00550 and AtCg00560 and AtCg00570 and AtCg00690 and AtCg00700. KEGG R09503; MetaNetX MNXR112923.
- 2 H2O, water [chloroplast] + 4 H+, proton [chloroplast] + 4 Photon [chloroplast] + 2 Plastoquinone-9 [chloroplast] + 0.00586738 prot_G00210 [chloroplast] + 0.00847227 prot_G00221 [chloroplast] + 0.0043989 prot_G00256 [chloroplast] + 0.00851752 prot_G00338 [chloroplast] + 0.00354605 prot_G00504 [chloroplast] + 0.00411388 prot_G00621 [chloroplast] + 0.00334461 prot_G00713 [chloroplast] + 0.0106049 prot_G00799 [chloroplast] + 0.00721216 prot_G01132 [chloroplast] + 0.0118793 prot_G01577 [chloroplast] + 0.0033811 prot_G01624 [chloroplast] + 0.00330264 prot_G01630 [chloroplast] + 0.0254391 prot_G01638 [chloroplast] + 0.0170967 prot_G01661 [chloroplast] + 0.0112498 prot_G01666 [chloroplast] + 0.00150243 prot_P56781 [chloroplast] + 0.0025454 prot_P56782 [chloroplast] + 0.00239724 prot_P56790 [chloroplast] + 0.00163125 prot_P60129 [chloroplast] + 0.00139477 prot_P61839 [chloroplast] + 0.00161446 prot_P62095 [chloroplast] + 0.00152104 prot_P62100 [chloroplast] + 0.00138054 prot_P62109 [chloroplast] + 0.00172321 prot_P62113 [chloroplast] => O2, oxygen [chloroplast] + 4 H+, proton [thylakoidLumen] + 2 Plastoquinol-9 [chloroplast]. photosystem II (EC 1.10.3.9), encoded by ATIshikawa_CG10010 and ATIshikawa_CG10200 and ATIshikawa_CG10440 and ATIshikawa_CG11170 and ATIshikawa_CG11190 and ATIshikawa_CG11340 and ATIshikawa_1G15610 and ATIshikawa_1G42930 and ATIshikawa_1G60460 and ATIshikawa_1G71010 and ATIshikawa_2G14360 and ATIshikawa_2G29790 and ATIshikawa_3G30240 and ATIshikawa_3G46160 and ATIshikawa_4G28850 and AtCg00070 and AtCg00080 and AtCg00220 and AtCg00300 and AtCg00550 and AtCg00560 and AtCg00570 and AtCg00690 and AtCg00700. KEGG R09503; MetaNetX MNXR112923.
- 2 H2O, water [chloroplast] + 4 H+, proton [chloroplast] + 4 Photon [chloroplast] + 2 Plastoquinone-9 [chloroplast] + 0.00586738 prot_G00210 [chloroplast] + 0.00847227 prot_G00221 [chloroplast] + 0.0043989 prot_G00256 [chloroplast] + 0.00851752 prot_G00338 [chloroplast] + 0.00354605 prot_G00504 [chloroplast] + 0.00411388 prot_G00621 [chloroplast] + 0.00334461 prot_G00713 [chloroplast] + 0.0106049 prot_G00799 [chloroplast] + 0.00721216 prot_G01132 [chloroplast] + 0.0118793 prot_G01577 [chloroplast] + 0.00330264 prot_G01630 [chloroplast] + 0.0254391 prot_G01638 [chloroplast] + 0.0112498 prot_G01666 [chloroplast] + 0.0170967 prot_G01700 [chloroplast] + 0.0033811 prot_G01706 [chloroplast] + 0.00150243 prot_P56781 [chloroplast] + 0.0025454 prot_P56782 [chloroplast] + 0.00239724 prot_P56790 [chloroplast] + 0.00163125 prot_P60129 [chloroplast] + 0.00139477 prot_P61839 [chloroplast] + 0.00161446 prot_P62095 [chloroplast] + 0.00152104 prot_P62100 [chloroplast] + 0.00138054 prot_P62109 [chloroplast] + 0.00172321 prot_P62113 [chloroplast] => O2, oxygen [chloroplast] + 4 H+, proton [thylakoidLumen] + 2 Plastoquinol-9 [chloroplast]. photosystem II (EC 1.10.3.9), encoded by ATIshikawa_CG10010 and ATIshikawa_CG10200 and ATIshikawa_CG10440 and ATIshikawa_CG11170 and ATIshikawa_CG11180 and ATIshikawa_CG11350 and ATIshikawa_1G15610 and ATIshikawa_1G42930 and ATIshikawa_1G60460 and ATIshikawa_1G71010 and ATIshikawa_2G14360 and ATIshikawa_2G29790 and ATIshikawa_3G30240 and ATIshikawa_3G46160 and ATIshikawa_4G28850 and AtCg00070 and AtCg00080 and AtCg00220 and AtCg00300 and AtCg00550 and AtCg00560 and AtCg00570 and AtCg00690 and AtCg00700. KEGG R09503; MetaNetX MNXR112923.
- 2 H2O, water [chloroplast] + 4 H+, proton [chloroplast] + 4 Photon [chloroplast] + 2 Plastoquinone-9 [chloroplast] + 0.00586738 prot_G00210 [chloroplast] + 0.00847227 prot_G00221 [chloroplast] + 0.0043989 prot_G00256 [chloroplast] + 0.00851752 prot_G00338 [chloroplast] + 0.00354605 prot_G00504 [chloroplast] + 0.00411388 prot_G00621 [chloroplast] + 0.00334461 prot_G00713 [chloroplast] + 0.0106049 prot_G00799 [chloroplast] + 0.00721216 prot_G01132 [chloroplast] + 0.0254697 prot_G01602 [chloroplast] + 0.0033811 prot_G01624 [chloroplast] + 0.00330264 prot_G01630 [chloroplast] + 0.0170967 prot_G01661 [chloroplast] + 0.0112498 prot_G01666 [chloroplast] + 0.0118793 prot_G01703 [chloroplast] + 0.00150243 prot_P56781 [chloroplast] + 0.0025454 prot_P56782 [chloroplast] + 0.00239724 prot_P56790 [chloroplast] + 0.00163125 prot_P60129 [chloroplast] + 0.00139477 prot_P61839 [chloroplast] + 0.00161446 prot_P62095 [chloroplast] + 0.00152104 prot_P62100 [chloroplast] + 0.00138054 prot_P62109 [chloroplast] + 0.00172321 prot_P62113 [chloroplast] => O2, oxygen [chloroplast] + 4 H+, proton [thylakoidLumen] + 2 Plastoquinol-9 [chloroplast]. photosystem II (EC 1.10.3.9), encoded by ATIshikawa_CG10140 and ATIshikawa_CG10200 and ATIshikawa_CG10300 and ATIshikawa_CG11170 and ATIshikawa_CG11190 and ATIshikawa_CG11340 and ATIshikawa_1G15610 and ATIshikawa_1G42930 and ATIshikawa_1G60460 and ATIshikawa_1G71010 and ATIshikawa_2G14360 and ATIshikawa_2G29790 and ATIshikawa_3G30240 and ATIshikawa_3G46160 and ATIshikawa_4G28850 and AtCg00070 and AtCg00080 and AtCg00220 and AtCg00300 and AtCg00550 and AtCg00560 and AtCg00570 and AtCg00690 and AtCg00700. KEGG R09503; MetaNetX MNXR112923.
- 2 H2O, water [chloroplast] + 4 H+, proton [chloroplast] + 4 Photon [chloroplast] + 2 Plastoquinone-9 [chloroplast] + 0.00586738 prot_G00210 [chloroplast] + 0.00847227 prot_G00221 [chloroplast] + 0.0043989 prot_G00256 [chloroplast] + 0.00851752 prot_G00338 [chloroplast] + 0.00354605 prot_G00504 [chloroplast] + 0.00411388 prot_G00621 [chloroplast] + 0.00334461 prot_G00713 [chloroplast] + 0.0106049 prot_G00799 [chloroplast] + 0.00721216 prot_G01132 [chloroplast] + 0.0254697 prot_G01602 [chloroplast] + 0.00330264 prot_G01630 [chloroplast] + 0.0112498 prot_G01666 [chloroplast] + 0.0170967 prot_G01700 [chloroplast] + 0.0118793 prot_G01703 [chloroplast] + 0.0033811 prot_G01706 [chloroplast] + 0.00150243 prot_P56781 [chloroplast] + 0.0025454 prot_P56782 [chloroplast] + 0.00239724 prot_P56790 [chloroplast] + 0.00163125 prot_P60129 [chloroplast] + 0.00139477 prot_P61839 [chloroplast] + 0.00161446 prot_P62095 [chloroplast] + 0.00152104 prot_P62100 [chloroplast] + 0.00138054 prot_P62109 [chloroplast] + 0.00172321 prot_P62113 [chloroplast] => O2, oxygen [chloroplast] + 4 H+, proton [thylakoidLumen] + 2 Plastoquinol-9 [chloroplast]. photosystem II (EC 1.10.3.9), encoded by ATIshikawa_CG10140 and ATIshikawa_CG10200 and ATIshikawa_CG10300 and ATIshikawa_CG11170 and ATIshikawa_CG11180 and ATIshikawa_CG11350 and ATIshikawa_1G15610 and ATIshikawa_1G42930 and ATIshikawa_1G60460 and ATIshikawa_1G71010 and ATIshikawa_2G14360 and ATIshikawa_2G29790 and ATIshikawa_3G30240 and ATIshikawa_3G46160 and ATIshikawa_4G28850 and AtCg00070 and AtCg00080 and AtCg00220 and AtCg00300 and AtCg00550 and AtCg00560 and AtCg00570 and AtCg00690 and AtCg00700. KEGG R09503; MetaNetX MNXR112923.
- 2 H2O, water [chloroplast] + 4 H+, proton [chloroplast] + 4 Photon [chloroplast] + 2 Plastoquinone-9 [chloroplast] + 0.00586738 prot_G00210 [chloroplast] + 0.00847227 prot_G00221 [chloroplast] + 0.0043989 prot_G00256 [chloroplast] + 0.00851752 prot_G00338 [chloroplast] + 0.00354605 prot_G00504 [chloroplast] + 0.00411388 prot_G00621 [chloroplast] + 0.00334461 prot_G00713 [chloroplast] + 0.0106049 prot_G00799 [chloroplast] + 0.00721216 prot_G01132 [chloroplast] + 0.0170967 prot_G01548 [chloroplast] + 0.0118793 prot_G01577 [chloroplast] + 0.0254697 prot_G01602 [chloroplast] + 0.0033811 prot_G01624 [chloroplast] + 0.00330264 prot_G01630 [chloroplast] + 0.0112498 prot_G01666 [chloroplast] + 0.00150243 prot_P56781 [chloroplast] + 0.0025454 prot_P56782 [chloroplast] + 0.00239724 prot_P56790 [chloroplast] + 0.00163125 prot_P60129 [chloroplast] + 0.00139477 prot_P61839 [chloroplast] + 0.00161446 prot_P62095 [chloroplast] + 0.00152104 prot_P62100 [chloroplast] + 0.00138054 prot_P62109 [chloroplast] + 0.00172321 prot_P62113 [chloroplast] => O2, oxygen [chloroplast] + 4 H+, proton [thylakoidLumen] + 2 Plastoquinol-9 [chloroplast]. photosystem II (EC 1.10.3.9), encoded by ATIshikawa_CG10010 and ATIshikawa_CG10200 and ATIshikawa_CG10300 and ATIshikawa_CG11170 and ATIshikawa_CG11190 and ATIshikawa_CG11460 and ATIshikawa_1G15610 and ATIshikawa_1G42930 and ATIshikawa_1G60460 and ATIshikawa_1G71010 and ATIshikawa_2G14360 and ATIshikawa_2G29790 and ATIshikawa_3G30240 and ATIshikawa_3G46160 and ATIshikawa_4G28850 and AtCg00070 and AtCg00080 and AtCg00220 and AtCg00300 and AtCg00550 and AtCg00560 and AtCg00570 and AtCg00690 and AtCg00700. KEGG R09503; MetaNetX MNXR112923.
- 2 H2O, water [chloroplast] + 4 H+, proton [chloroplast] + 4 Photon [chloroplast] + 2 Plastoquinone-9 [chloroplast] + 0.00586738 prot_G00210 [chloroplast] + 0.00847227 prot_G00221 [chloroplast] + 0.0043989 prot_G00256 [chloroplast] + 0.00851752 prot_G00338 [chloroplast] + 0.00354605 prot_G00504 [chloroplast] + 0.00411388 prot_G00621 [chloroplast] + 0.00334461 prot_G00713 [chloroplast] + 0.0106049 prot_G00799 [chloroplast] + 0.00721216 prot_G01132 [chloroplast] + 0.0033811 prot_G01571 [chloroplast] + 0.0118793 prot_G01577 [chloroplast] + 0.0254697 prot_G01602 [chloroplast] + 0.00330264 prot_G01630 [chloroplast] + 0.0112498 prot_G01666 [chloroplast] + 0.0170967 prot_G01700 [chloroplast] + 0.00150243 prot_P56781 [chloroplast] + 0.0025454 prot_P56782 [chloroplast] + 0.00239724 prot_P56790 [chloroplast] + 0.00163125 prot_P60129 [chloroplast] + 0.00139477 prot_P61839 [chloroplast] + 0.00161446 prot_P62095 [chloroplast] + 0.00152104 prot_P62100 [chloroplast] + 0.00138054 prot_P62109 [chloroplast] + 0.00172321 prot_P62113 [chloroplast] => O2, oxygen [chloroplast] + 4 H+, proton [thylakoidLumen] + 2 Plastoquinol-9 [chloroplast]. photosystem II (EC 1.10.3.9), encoded by ATIshikawa_CG10010 and ATIshikawa_CG10200 and ATIshikawa_CG10300 and ATIshikawa_CG11170 and ATIshikawa_CG11180 and ATIshikawa_CG11470 and ATIshikawa_1G15610 and ATIshikawa_1G42930 and ATIshikawa_1G60460 and ATIshikawa_1G71010 and ATIshikawa_2G14360 and ATIshikawa_2G29790 and ATIshikawa_3G30240 and ATIshikawa_3G46160 and ATIshikawa_4G28850 and AtCg00070 and AtCg00080 and AtCg00220 and AtCg00300 and AtCg00550 and AtCg00560 and AtCg00570 and AtCg00690 and AtCg00700. KEGG R09503; MetaNetX MNXR112923.
- 2 H2O, water [chloroplast] + 4 H+, proton [chloroplast] + 4 Photon [chloroplast] + 2 Plastoquinone-9 [chloroplast] + 0.00586738 prot_G00210 [chloroplast] + 0.00847227 prot_G00221 [chloroplast] + 0.0043989 prot_G00256 [chloroplast] + 0.00851752 prot_G00338 [chloroplast] + 0.00354605 prot_G00504 [chloroplast] + 0.00411388 prot_G00621 [chloroplast] + 0.00334461 prot_G00713 [chloroplast] + 0.0106049 prot_G00799 [chloroplast] + 0.00721216 prot_G01132 [chloroplast] + 0.0033811 prot_G01624 [chloroplast] + 0.00330264 prot_G01630 [chloroplast] + 0.0254391 prot_G01638 [chloroplast] + 0.0112498 prot_G01666 [chloroplast] + 0.0170967 prot_G01700 [chloroplast] + 0.0118793 prot_G01703 [chloroplast] + 0.00150243 prot_P56781 [chloroplast] + 0.0025454 prot_P56782 [chloroplast] + 0.00239724 prot_P56790 [chloroplast] + 0.00163125 prot_P60129 [chloroplast] + 0.00139477 prot_P61839 [chloroplast] + 0.00161446 prot_P62095 [chloroplast] + 0.00152104 prot_P62100 [chloroplast] + 0.00138054 prot_P62109 [chloroplast] + 0.00172321 prot_P62113 [chloroplast] => O2, oxygen [chloroplast] + 4 H+, proton [thylakoidLumen] + 2 Plastoquinol-9 [chloroplast]. photosystem II (EC 1.10.3.9), encoded by ATIshikawa_CG10140 and ATIshikawa_CG10200 and ATIshikawa_CG10440 and ATIshikawa_CG11170 and ATIshikawa_CG11180 and ATIshikawa_CG11190 and ATIshikawa_1G15610 and ATIshikawa_1G42930 and ATIshikawa_1G60460 and ATIshikawa_1G71010 and ATIshikawa_2G14360 and ATIshikawa_2G29790 and ATIshikawa_3G30240 and ATIshikawa_3G46160 and ATIshikawa_4G28850 and AtCg00070 and AtCg00080 and AtCg00220 and AtCg00300 and AtCg00550 and AtCg00560 and AtCg00570 and AtCg00690 and AtCg00700. KEGG R09503; MetaNetX MNXR112923.
- 2 H2O, water [chloroplast] + 4 H+, proton [chloroplast] + 4 Photon [chloroplast] + 2 Plastoquinone-9 [chloroplast] + 0.00586738 prot_G00210 [chloroplast] + 0.00847227 prot_G00221 [chloroplast] + 0.0043989 prot_G00256 [chloroplast] + 0.00851752 prot_G00338 [chloroplast] + 0.00354605 prot_G00504 [chloroplast] + 0.00411388 prot_G00621 [chloroplast] + 0.00334461 prot_G00713 [chloroplast] + 0.0106049 prot_G00799 [chloroplast] + 0.00721216 prot_G01132 [chloroplast] + 0.0118793 prot_G01573 [chloroplast] + 0.0254697 prot_G01602 [chloroplast] + 0.0033811 prot_G01624 [chloroplast] + 0.00330264 prot_G01630 [chloroplast] + 0.0112498 prot_G01666 [chloroplast] + 0.0170967 prot_G01700 [chloroplast] + 0.00150243 prot_P56781 [chloroplast] + 0.0025454 prot_P56782 [chloroplast] + 0.00239724 prot_P56790 [chloroplast] + 0.00163125 prot_P60129 [chloroplast] + 0.00139477 prot_P61839 [chloroplast] + 0.00161446 prot_P62095 [chloroplast] + 0.00152104 prot_P62100 [chloroplast] + 0.00138054 prot_P62109 [chloroplast] + 0.00172321 prot_P62113 [chloroplast] => O2, oxygen [chloroplast] + 4 H+, proton [thylakoidLumen] + 2 Plastoquinol-9 [chloroplast]. photosystem II (EC 1.10.3.9), encoded by ATIshikawa_CG10200 and ATIshikawa_CG10250 and ATIshikawa_CG10300 and ATIshikawa_CG11170 and ATIshikawa_CG11180 and ATIshikawa_CG11190 and ATIshikawa_1G15610 and ATIshikawa_1G42930 and ATIshikawa_1G60460 and ATIshikawa_1G71010 and ATIshikawa_2G14360 and ATIshikawa_2G29790 and ATIshikawa_3G30240 and ATIshikawa_3G46160 and ATIshikawa_4G28850 and AtCg00070 and AtCg00080 and AtCg00220 and AtCg00300 and AtCg00550 and AtCg00560 and AtCg00570 and AtCg00690 and AtCg00700. KEGG R09503; MetaNetX MNXR112923.
- 2 H2O, water [chloroplast] + 4 H+, proton [chloroplast] + 4 Photon [chloroplast] + 2 Plastoquinone-9 [chloroplast] + 0.00586738 prot_G00210 [chloroplast] + 0.00847227 prot_G00221 [chloroplast] + 0.0043989 prot_G00256 [chloroplast] + 0.00851752 prot_G00338 [chloroplast] + 0.00354605 prot_G00504 [chloroplast] + 0.00411388 prot_G00621 [chloroplast] + 0.00334461 prot_G00713 [chloroplast] + 0.00721216 prot_G01132 [chloroplast] + 0.0106338 prot_G01526 [chloroplast] + 0.0170967 prot_G01548 [chloroplast] + 0.0033811 prot_G01571 [chloroplast] + 0.0118793 prot_G01577 [chloroplast] + 0.00330264 prot_G01630 [chloroplast] + 0.0112498 prot_G01666 [chloroplast] + 0.0254697 prot_G01707 [chloroplast] + 0.00150243 prot_P56781 [chloroplast] + 0.0025454 prot_P56782 [chloroplast] + 0.00239724 prot_P56790 [chloroplast] + 0.00163125 prot_P60129 [chloroplast] + 0.00139477 prot_P61839 [chloroplast] + 0.00161446 prot_P62095 [chloroplast] + 0.00152104 prot_P62100 [chloroplast] + 0.00138054 prot_P62109 [chloroplast] + 0.00172321 prot_P62113 [chloroplast] => O2, oxygen [chloroplast] + 4 H+, proton [thylakoidLumen] + 2 Plastoquinol-9 [chloroplast]. photosystem II (EC 1.10.3.9), encoded by ATIshikawa_CG10010 and ATIshikawa_CG10200 and ATIshikawa_CG10510 and ATIshikawa_CG11170 and ATIshikawa_CG11460 and ATIshikawa_CG11470 and ATIshikawa_1G15610 and ATIshikawa_1G42930 and ATIshikawa_1G60460 and ATIshikawa_1G71010 and ATIshikawa_2G14360 and ATIshikawa_2G29790 and ATIshikawa_3G30240 and ATIshikawa_4G28850 and ATIshikawa_5G64990 and AtCg00070 and AtCg00080 and AtCg00220 and AtCg00300 and AtCg00550 and AtCg00560 and AtCg00570 and AtCg00690 and AtCg00700. KEGG R09503; MetaNetX MNXR112923.
- 2 H2O, water [chloroplast] + 4 H+, proton [chloroplast] + 4 Photon [chloroplast] + 2 Plastoquinone-9 [chloroplast] + 0.00586738 prot_G00210 [chloroplast] + 0.00847227 prot_G00221 [chloroplast] + 0.0043989 prot_G00256 [chloroplast] + 0.00851752 prot_G00338 [chloroplast] + 0.00354605 prot_G00504 [chloroplast] + 0.00411388 prot_G00621 [chloroplast] + 0.00334461 prot_G00713 [chloroplast] + 0.0106049 prot_G00799 [chloroplast] + 0.00721216 prot_G01132 [chloroplast] + 0.0118793 prot_G01577 [chloroplast] + 0.0109669 prot_G01615 [chloroplast] + 0.00330264 prot_G01630 [chloroplast] + 0.0170967 prot_G01661 [chloroplast] + 0.0112498 prot_G01666 [chloroplast] + 0.0033811 prot_G01706 [chloroplast] + 0.00150243 prot_P56781 [chloroplast] + 0.0025454 prot_P56782 [chloroplast] + 0.00239724 prot_P56790 [chloroplast] + 0.00163125 prot_P60129 [chloroplast] + 0.00139477 prot_P61839 [chloroplast] + 0.00161446 prot_P62095 [chloroplast] + 0.00152104 prot_P62100 [chloroplast] + 0.00138054 prot_P62109 [chloroplast] + 0.00172321 prot_P62113 [chloroplast] => O2, oxygen [chloroplast] + 4 H+, proton [thylakoidLumen] + 2 Plastoquinol-9 [chloroplast]. photosystem II (EC 1.10.3.9), encoded by ATIshikawa_CG10010 and ATIshikawa_CG10200 and ATIshikawa_CG10210 and ATIshikawa_CG11170 and ATIshikawa_CG11340 and ATIshikawa_CG11350 and ATIshikawa_1G15610 and ATIshikawa_1G42930 and ATIshikawa_1G60460 and ATIshikawa_1G71010 and ATIshikawa_2G14360 and ATIshikawa_2G29790 and ATIshikawa_3G30240 and ATIshikawa_3G46160 and ATIshikawa_4G28850 and AtCg00070 and AtCg00080 and AtCg00220 and AtCg00300 and AtCg00550 and AtCg00560 and AtCg00570 and AtCg00690 and AtCg00700. KEGG R09503; MetaNetX MNXR112923.
- 2 H2O, water [chloroplast] + 4 H+, proton [chloroplast] + 4 Photon [chloroplast] + 2 Plastoquinone-9 [chloroplast] + 0.00586738 prot_G00210 [chloroplast] + 0.00847227 prot_G00221 [chloroplast] + 0.0043989 prot_G00256 [chloroplast] + 0.00851752 prot_G00338 [chloroplast] + 0.00354605 prot_G00504 [chloroplast] + 0.00411388 prot_G00621 [chloroplast] + 0.00334461 prot_G00713 [chloroplast] + 0.0106049 prot_G00799 [chloroplast] + 0.00721216 prot_G01132 [chloroplast] + 0.0118793 prot_G01577 [chloroplast] + 0.0033811 prot_G01624 [chloroplast] + 0.00330264 prot_G01630 [chloroplast] + 0.0112498 prot_G01666 [chloroplast] + 0.0170967 prot_G01700 [chloroplast] + 0.0254697 prot_G01707 [chloroplast] + 0.00150243 prot_P56781 [chloroplast] + 0.0025454 prot_P56782 [chloroplast] + 0.00239724 prot_P56790 [chloroplast] + 0.00163125 prot_P60129 [chloroplast] + 0.00139477 prot_P61839 [chloroplast] + 0.00161446 prot_P62095 [chloroplast] + 0.00152104 prot_P62100 [chloroplast] + 0.00138054 prot_P62109 [chloroplast] + 0.00172321 prot_P62113 [chloroplast] => O2, oxygen [chloroplast] + 4 H+, proton [thylakoidLumen] + 2 Plastoquinol-9 [chloroplast]. photosystem II (EC 1.10.3.9), encoded by ATIshikawa_CG10010 and ATIshikawa_CG10200 and ATIshikawa_CG10510 and ATIshikawa_CG11170 and ATIshikawa_CG11180 and ATIshikawa_CG11190 and ATIshikawa_1G15610 and ATIshikawa_1G42930 and ATIshikawa_1G60460 and ATIshikawa_1G71010 and ATIshikawa_2G14360 and ATIshikawa_2G29790 and ATIshikawa_3G30240 and ATIshikawa_3G46160 and ATIshikawa_4G28850 and AtCg00070 and AtCg00080 and AtCg00220 and AtCg00300 and AtCg00550 and AtCg00560 and AtCg00570 and AtCg00690 and AtCg00700. KEGG R09503; MetaNetX MNXR112923.
- 2 H2O, water [chloroplast] + 4 H+, proton [chloroplast] + 4 Photon [chloroplast] + 2 Plastoquinone-9 [chloroplast] + 0.00586738 prot_G00210 [chloroplast] + 0.00847227 prot_G00221 [chloroplast] + 0.0043989 prot_G00256 [chloroplast] + 0.00851752 prot_G00338 [chloroplast] + 0.00354605 prot_G00504 [chloroplast] + 0.00411388 prot_G00621 [chloroplast] + 0.00334461 prot_G00713 [chloroplast] + 0.0106049 prot_G00799 [chloroplast] + 0.00721216 prot_G01132 [chloroplast] + 0.0109669 prot_G01615 [chloroplast] + 0.0033811 prot_G01624 [chloroplast] + 0.00330264 prot_G01630 [chloroplast] + 0.0170967 prot_G01661 [chloroplast] + 0.0112498 prot_G01666 [chloroplast] + 0.0118793 prot_G01703 [chloroplast] + 0.00150243 prot_P56781 [chloroplast] + 0.0025454 prot_P56782 [chloroplast] + 0.00239724 prot_P56790 [chloroplast] + 0.00163125 prot_P60129 [chloroplast] + 0.00139477 prot_P61839 [chloroplast] + 0.00161446 prot_P62095 [chloroplast] + 0.00152104 prot_P62100 [chloroplast] + 0.00138054 prot_P62109 [chloroplast] + 0.00172321 prot_P62113 [chloroplast] => O2, oxygen [chloroplast] + 4 H+, proton [thylakoidLumen] + 2 Plastoquinol-9 [chloroplast]. photosystem II (EC 1.10.3.9), encoded by ATIshikawa_CG10140 and ATIshikawa_CG10200 and ATIshikawa_CG10210 and ATIshikawa_CG11170 and ATIshikawa_CG11190 and ATIshikawa_CG11340 and ATIshikawa_1G15610 and ATIshikawa_1G42930 and ATIshikawa_1G60460 and ATIshikawa_1G71010 and ATIshikawa_2G14360 and ATIshikawa_2G29790 and ATIshikawa_3G30240 and ATIshikawa_3G46160 and ATIshikawa_4G28850 and AtCg00070 and AtCg00080 and AtCg00220 and AtCg00300 and AtCg00550 and AtCg00560 and AtCg00570 and AtCg00690 and AtCg00700. KEGG R09503; MetaNetX MNXR112923.
- 2 H2O, water [chloroplast] + 4 H+, proton [chloroplast] + 4 Photon [chloroplast] + 2 Plastoquinone-9 [chloroplast] + 0.00586738 prot_G00210 [chloroplast] + 0.00847227 prot_G00221 [chloroplast] + 0.0043989 prot_G00256 [chloroplast] + 0.00851752 prot_G00338 [chloroplast] + 0.00354605 prot_G00504 [chloroplast] + 0.00411388 prot_G00621 [chloroplast] + 0.00334461 prot_G00713 [chloroplast] + 0.0106049 prot_G00799 [chloroplast] + 0.00721216 prot_G01132 [chloroplast] + 0.0109669 prot_G01615 [chloroplast] + 0.00330264 prot_G01630 [chloroplast] + 0.0112498 prot_G01666 [chloroplast] + 0.0170967 prot_G01700 [chloroplast] + 0.0118793 prot_G01703 [chloroplast] + 0.0033811 prot_G01706 [chloroplast] + 0.00150243 prot_P56781 [chloroplast] + 0.0025454 prot_P56782 [chloroplast] + 0.00239724 prot_P56790 [chloroplast] + 0.00163125 prot_P60129 [chloroplast] + 0.00139477 prot_P61839 [chloroplast] + 0.00161446 prot_P62095 [chloroplast] + 0.00152104 prot_P62100 [chloroplast] + 0.00138054 prot_P62109 [chloroplast] + 0.00172321 prot_P62113 [chloroplast] => O2, oxygen [chloroplast] + 4 H+, proton [thylakoidLumen] + 2 Plastoquinol-9 [chloroplast]. photosystem II (EC 1.10.3.9), encoded by ATIshikawa_CG10140 and ATIshikawa_CG10200 and ATIshikawa_CG10210 and ATIshikawa_CG11170 and ATIshikawa_CG11180 and ATIshikawa_CG11350 and ATIshikawa_1G15610 and ATIshikawa_1G42930 and ATIshikawa_1G60460 and ATIshikawa_1G71010 and ATIshikawa_2G14360 and ATIshikawa_2G29790 and ATIshikawa_3G30240 and ATIshikawa_3G46160 and ATIshikawa_4G28850 and AtCg00070 and AtCg00080 and AtCg00220 and AtCg00300 and AtCg00550 and AtCg00560 and AtCg00570 and AtCg00690 and AtCg00700. KEGG R09503; MetaNetX MNXR112923.
- 2 H2O, water [chloroplast] + 4 H+, proton [chloroplast] + 4 Photon [chloroplast] + 2 Plastoquinone-9 [chloroplast] + 0.00586738 prot_G00210 [chloroplast] + 0.00847227 prot_G00221 [chloroplast] + 0.0043989 prot_G00256 [chloroplast] + 0.00851752 prot_G00338 [chloroplast] + 0.00354605 prot_G00504 [chloroplast] + 0.00411388 prot_G00621 [chloroplast] + 0.00334461 prot_G00713 [chloroplast] + 0.0106049 prot_G00799 [chloroplast] + 0.00721216 prot_G01132 [chloroplast] + 0.0170967 prot_G01548 [chloroplast] + 0.0118793 prot_G01577 [chloroplast] + 0.0109669 prot_G01615 [chloroplast] + 0.0033811 prot_G01624 [chloroplast] + 0.00330264 prot_G01630 [chloroplast] + 0.0112498 prot_G01666 [chloroplast] + 0.00150243 prot_P56781 [chloroplast] + 0.0025454 prot_P56782 [chloroplast] + 0.00239724 prot_P56790 [chloroplast] + 0.00163125 prot_P60129 [chloroplast] + 0.00139477 prot_P61839 [chloroplast] + 0.00161446 prot_P62095 [chloroplast] + 0.00152104 prot_P62100 [chloroplast] + 0.00138054 prot_P62109 [chloroplast] + 0.00172321 prot_P62113 [chloroplast] => O2, oxygen [chloroplast] + 4 H+, proton [thylakoidLumen] + 2 Plastoquinol-9 [chloroplast]. photosystem II (EC 1.10.3.9), encoded by ATIshikawa_CG10010 and ATIshikawa_CG10200 and ATIshikawa_CG10210 and ATIshikawa_CG11170 and ATIshikawa_CG11190 and ATIshikawa_CG11460 and ATIshikawa_1G15610 and ATIshikawa_1G42930 and ATIshikawa_1G60460 and ATIshikawa_1G71010 and ATIshikawa_2G14360 and ATIshikawa_2G29790 and ATIshikawa_3G30240 and ATIshikawa_3G46160 and ATIshikawa_4G28850 and AtCg00070 and AtCg00080 and AtCg00220 and AtCg00300 and AtCg00550 and AtCg00560 and AtCg00570 and AtCg00690 and AtCg00700. KEGG R09503; MetaNetX MNXR112923.
- 2 H2O, water [chloroplast] + 4 H+, proton [chloroplast] + 4 Photon [chloroplast] + 2 Plastoquinone-9 [chloroplast] + 0.00586738 prot_G00210 [chloroplast] + 0.00847227 prot_G00221 [chloroplast] + 0.0043989 prot_G00256 [chloroplast] + 0.00851752 prot_G00338 [chloroplast] + 0.00354605 prot_G00504 [chloroplast] + 0.00411388 prot_G00621 [chloroplast] + 0.00334461 prot_G00713 [chloroplast] + 0.0106049 prot_G00799 [chloroplast] + 0.00721216 prot_G01132 [chloroplast] + 0.0033811 prot_G01571 [chloroplast] + 0.0118793 prot_G01577 [chloroplast] + 0.0109669 prot_G01615 [chloroplast] + 0.00330264 prot_G01630 [chloroplast] + 0.0112498 prot_G01666 [chloroplast] + 0.0170967 prot_G01700 [chloroplast] + 0.00150243 prot_P56781 [chloroplast] + 0.0025454 prot_P56782 [chloroplast] + 0.00239724 prot_P56790 [chloroplast] + 0.00163125 prot_P60129 [chloroplast] + 0.00139477 prot_P61839 [chloroplast] + 0.00161446 prot_P62095 [chloroplast] + 0.00152104 prot_P62100 [chloroplast] + 0.00138054 prot_P62109 [chloroplast] + 0.00172321 prot_P62113 [chloroplast] => O2, oxygen [chloroplast] + 4 H+, proton [thylakoidLumen] + 2 Plastoquinol-9 [chloroplast]. photosystem II (EC 1.10.3.9), encoded by ATIshikawa_CG10010 and ATIshikawa_CG10200 and ATIshikawa_CG10210 and ATIshikawa_CG11170 and ATIshikawa_CG11180 and ATIshikawa_CG11470 and ATIshikawa_1G15610 and ATIshikawa_1G42930 and ATIshikawa_1G60460 and ATIshikawa_1G71010 and ATIshikawa_2G14360 and ATIshikawa_2G29790 and ATIshikawa_3G30240 and ATIshikawa_3G46160 and ATIshikawa_4G28850 and AtCg00070 and AtCg00080 and AtCg00220 and AtCg00300 and AtCg00550 and AtCg00560 and AtCg00570 and AtCg00690 and AtCg00700. KEGG R09503; MetaNetX MNXR112923.
- 2 H2O, water [chloroplast] + 4 H+, proton [chloroplast] + 4 Photon [chloroplast] + 2 Plastoquinone-9 [chloroplast] + 0.00586738 prot_G00210 [chloroplast] + 0.00847227 prot_G00221 [chloroplast] + 0.0043989 prot_G00256 [chloroplast] + 0.00851752 prot_G00338 [chloroplast] + 0.00354605 prot_G00504 [chloroplast] + 0.00411388 prot_G00621 [chloroplast] + 0.00334461 prot_G00713 [chloroplast] + 0.0106049 prot_G00799 [chloroplast] + 0.00721216 prot_G01132 [chloroplast] + 0.0118793 prot_G01577 [chloroplast] + 0.0254697 prot_G01602 [chloroplast] + 0.0033811 prot_G01624 [chloroplast] + 0.00330264 prot_G01630 [chloroplast] + 0.0170967 prot_G01661 [chloroplast] + 0.0112498 prot_G01666 [chloroplast] + 0.00150243 prot_P56781 [chloroplast] + 0.0025454 prot_P56782 [chloroplast] + 0.00239724 prot_P56790 [chloroplast] + 0.00163125 prot_P60129 [chloroplast] + 0.00139477 prot_P61839 [chloroplast] + 0.00161446 prot_P62095 [chloroplast] + 0.00152104 prot_P62100 [chloroplast] + 0.00138054 prot_P62109 [chloroplast] + 0.00172321 prot_P62113 [chloroplast] => O2, oxygen [chloroplast] + 4 H+, proton [thylakoidLumen] + 2 Plastoquinol-9 [chloroplast]. photosystem II (EC 1.10.3.9), encoded by ATIshikawa_CG10010 and ATIshikawa_CG10200 and ATIshikawa_CG10300 and ATIshikawa_CG11170 and ATIshikawa_CG11190 and ATIshikawa_CG11340 and ATIshikawa_1G15610 and ATIshikawa_1G42930 and ATIshikawa_1G60460 and ATIshikawa_1G71010 and ATIshikawa_2G14360 and ATIshikawa_2G29790 and ATIshikawa_3G30240 and ATIshikawa_3G46160 and ATIshikawa_4G28850 and AtCg00070 and AtCg00080 and AtCg00220 and AtCg00300 and AtCg00550 and AtCg00560 and AtCg00570 and AtCg00690 and AtCg00700. KEGG R09503; MetaNetX MNXR112923.
- 2 H2O, water [chloroplast] + 4 H+, proton [chloroplast] + 4 Photon [chloroplast] + 2 Plastoquinone-9 [chloroplast] + 0.00586738 prot_G00210 [chloroplast] + 0.00847227 prot_G00221 [chloroplast] + 0.0043989 prot_G00256 [chloroplast] + 0.00851752 prot_G00338 [chloroplast] + 0.00354605 prot_G00504 [chloroplast] + 0.00411388 prot_G00621 [chloroplast] + 0.00334461 prot_G00713 [chloroplast] + 0.0106049 prot_G00799 [chloroplast] + 0.00721216 prot_G01132 [chloroplast] + 0.0118793 prot_G01577 [chloroplast] + 0.0254697 prot_G01602 [chloroplast] + 0.00330264 prot_G01630 [chloroplast] + 0.0112498 prot_G01666 [chloroplast] + 0.0170967 prot_G01700 [chloroplast] + 0.0033811 prot_G01706 [chloroplast] + 0.00150243 prot_P56781 [chloroplast] + 0.0025454 prot_P56782 [chloroplast] + 0.00239724 prot_P56790 [chloroplast] + 0.00163125 prot_P60129 [chloroplast] + 0.00139477 prot_P61839 [chloroplast] + 0.00161446 prot_P62095 [chloroplast] + 0.00152104 prot_P62100 [chloroplast] + 0.00138054 prot_P62109 [chloroplast] + 0.00172321 prot_P62113 [chloroplast] => O2, oxygen [chloroplast] + 4 H+, proton [thylakoidLumen] + 2 Plastoquinol-9 [chloroplast]. photosystem II (EC 1.10.3.9), encoded by ATIshikawa_CG10010 and ATIshikawa_CG10200 and ATIshikawa_CG10300 and ATIshikawa_CG11170 and ATIshikawa_CG11180 and ATIshikawa_CG11350 and ATIshikawa_1G15610 and ATIshikawa_1G42930 and ATIshikawa_1G60460 and ATIshikawa_1G71010 and ATIshikawa_2G14360 and ATIshikawa_2G29790 and ATIshikawa_3G30240 and ATIshikawa_3G46160 and ATIshikawa_4G28850 and AtCg00070 and AtCg00080 and AtCg00220 and AtCg00300 and AtCg00550 and AtCg00560 and AtCg00570 and AtCg00690 and AtCg00700. KEGG R09503; MetaNetX MNXR112923.
- 2 H2O, water [chloroplast] + 4 H+, proton [chloroplast] + 4 Photon [chloroplast] + 2 Plastoquinone-9 [chloroplast] + 0.00586738 prot_G00210 [chloroplast] + 0.00847227 prot_G00221 [chloroplast] + 0.0043989 prot_G00256 [chloroplast] + 0.00851752 prot_G00338 [chloroplast] + 0.00354605 prot_G00504 [chloroplast] + 0.00411388 prot_G00621 [chloroplast] + 0.00334461 prot_G00713 [chloroplast] + 0.0106049 prot_G00799 [chloroplast] + 0.00721216 prot_G01132 [chloroplast] + 0.0118793 prot_G01573 [chloroplast] + 0.0109669 prot_G01615 [chloroplast] + 0.0033811 prot_G01624 [chloroplast] + 0.00330264 prot_G01630 [chloroplast] + 0.0112498 prot_G01666 [chloroplast] + 0.0170967 prot_G01700 [chloroplast] + 0.00150243 prot_P56781 [chloroplast] + 0.0025454 prot_P56782 [chloroplast] + 0.00239724 prot_P56790 [chloroplast] + 0.00163125 prot_P60129 [chloroplast] + 0.00139477 prot_P61839 [chloroplast] + 0.00161446 prot_P62095 [chloroplast] + 0.00152104 prot_P62100 [chloroplast] + 0.00138054 prot_P62109 [chloroplast] + 0.00172321 prot_P62113 [chloroplast] => O2, oxygen [chloroplast] + 4 H+, proton [thylakoidLumen] + 2 Plastoquinol-9 [chloroplast]. photosystem II (EC 1.10.3.9), encoded by ATIshikawa_CG10200 and ATIshikawa_CG10210 and ATIshikawa_CG10250 and ATIshikawa_CG11170 and ATIshikawa_CG11180 and ATIshikawa_CG11190 and ATIshikawa_1G15610 and ATIshikawa_1G42930 and ATIshikawa_1G60460 and ATIshikawa_1G71010 and ATIshikawa_2G14360 and ATIshikawa_2G29790 and ATIshikawa_3G30240 and ATIshikawa_3G46160 and ATIshikawa_4G28850 and AtCg00070 and AtCg00080 and AtCg00220 and AtCg00300 and AtCg00550 and AtCg00560 and AtCg00570 and AtCg00690 and AtCg00700. KEGG R09503; MetaNetX MNXR112923.
- 2 H2O, water [chloroplast] + 4 H+, proton [chloroplast] + 4 Photon [chloroplast] + 2 Plastoquinone-9 [chloroplast] + 0.00586738 prot_G00210 [chloroplast] + 0.00847227 prot_G00221 [chloroplast] + 0.0043989 prot_G00256 [chloroplast] + 0.00851752 prot_G00338 [chloroplast] + 0.00354605 prot_G00504 [chloroplast] + 0.00411388 prot_G00621 [chloroplast] + 0.00334461 prot_G00713 [chloroplast] + 0.0106049 prot_G00799 [chloroplast] + 0.00721216 prot_G01132 [chloroplast] + 0.0118793 prot_G01577 [chloroplast] + 0.0033811 prot_G01624 [chloroplast] + 0.00330264 prot_G01630 [chloroplast] + 0.0254391 prot_G01638 [chloroplast] + 0.0112498 prot_G01666 [chloroplast] + 0.0170967 prot_G01700 [chloroplast] + 0.00150243 prot_P56781 [chloroplast] + 0.0025454 prot_P56782 [chloroplast] + 0.00239724 prot_P56790 [chloroplast] + 0.00163125 prot_P60129 [chloroplast] + 0.00139477 prot_P61839 [chloroplast] + 0.00161446 prot_P62095 [chloroplast] + 0.00152104 prot_P62100 [chloroplast] + 0.00138054 prot_P62109 [chloroplast] + 0.00172321 prot_P62113 [chloroplast] => O2, oxygen [chloroplast] + 4 H+, proton [thylakoidLumen] + 2 Plastoquinol-9 [chloroplast]. photosystem II (EC 1.10.3.9), encoded by ATIshikawa_CG10010 and ATIshikawa_CG10200 and ATIshikawa_CG10440 and ATIshikawa_CG11170 and ATIshikawa_CG11180 and ATIshikawa_CG11190 and ATIshikawa_1G15610 and ATIshikawa_1G42930 and ATIshikawa_1G60460 and ATIshikawa_1G71010 and ATIshikawa_2G14360 and ATIshikawa_2G29790 and ATIshikawa_3G30240 and ATIshikawa_3G46160 and ATIshikawa_4G28850 and AtCg00070 and AtCg00080 and AtCg00220 and AtCg00300 and AtCg00550 and AtCg00560 and AtCg00570 and AtCg00690 and AtCg00700. KEGG R09503; MetaNetX MNXR112923.
- 2 H2O, water [chloroplast] + 4 H+, proton [chloroplast] + 4 Photon [chloroplast] + 2 Plastoquinone-9 [chloroplast] + 0.00586738 prot_G00210 [chloroplast] + 0.00847227 prot_G00221 [chloroplast] + 0.0043989 prot_G00256 [chloroplast] + 0.00851752 prot_G00338 [chloroplast] + 0.00354605 prot_G00504 [chloroplast] + 0.00411388 prot_G00621 [chloroplast] + 0.00334461 prot_G00713 [chloroplast] + 0.00721216 prot_G01132 [chloroplast] + 0.0106338 prot_G01526 [chloroplast] + 0.0170967 prot_G01548 [chloroplast] + 0.0033811 prot_G01624 [chloroplast] + 0.00330264 prot_G01630 [chloroplast] + 0.0254697 prot_G01643 [chloroplast] + 0.0112498 prot_G01666 [chloroplast] + 0.0118793 prot_G01703 [chloroplast] + 0.00150243 prot_P56781 [chloroplast] + 0.0025454 prot_P56782 [chloroplast] + 0.00239724 prot_P56790 [chloroplast] + 0.00163125 prot_P60129 [chloroplast] + 0.00139477 prot_P61839 [chloroplast] + 0.00161446 prot_P62095 [chloroplast] + 0.00152104 prot_P62100 [chloroplast] + 0.00138054 prot_P62109 [chloroplast] + 0.00172321 prot_P62113 [chloroplast] => O2, oxygen [chloroplast] + 4 H+, proton [thylakoidLumen] + 2 Plastoquinol-9 [chloroplast]. photosystem II (EC 1.10.3.9), encoded by ATIshikawa_CG10140 and ATIshikawa_CG10200 and ATIshikawa_CG10640 and ATIshikawa_CG11170 and ATIshikawa_CG11190 and ATIshikawa_CG11460 and ATIshikawa_1G15610 and ATIshikawa_1G42930 and ATIshikawa_1G60460 and ATIshikawa_1G71010 and ATIshikawa_2G14360 and ATIshikawa_2G29790 and ATIshikawa_3G30240 and ATIshikawa_4G28850 and ATIshikawa_5G64990 and AtCg00070 and AtCg00080 and AtCg00220 and AtCg00300 and AtCg00550 and AtCg00560 and AtCg00570 and AtCg00690 and AtCg00700. KEGG R09503; MetaNetX MNXR112923.